One subsystem of blankName (saracardoso/Metabolic_Models), a genome-scale metabolic model of Homo sapiens: 11 reactions and 8 genes.

1. MAR04064, EC 3.1.3.74
   H2O + pyridoxal-phosphate -> Pi + pyridoxal  (cytosol)
   Genes: SH3BP1 or ENSG00000100101 or PHOSPHO2 or KLHL23 or PDXP
   Evidence: PMID 1322411, 14522954 Closed in the default model.

2. MAR04065, EC 2.7.1.35
   ATP + pyridoxal -> ADP + H+ + pyridoxal-phosphate  (cytosol)
   Genes: PDXK
   Evidence: PMID 6088736

3. MAR04071, EC 1.1.3.12, 1.4.3.5
   H2O2 + pyridoxal -> O2 + pyridoxine  (cytosol)
   Genes: PNPO
   Evidence: PMID 6088736, 9601034 Closed in the default model.

4. MAR04066, EC 2.7.1.35
   ATP + pyridoxine -> ADP + H+ + pyridoxine-phosphate  (cytosol)
   Genes: PDXK
   Evidence: PMID 6088736

5. MAR04067, EC 1.4.3.5
   O2 + pyridoxine-phosphate -> H2O2 + pyridoxal-phosphate  (cytosol)
   Genes: PNPO
   Evidence: PMID 6088736, 9601034

6. MAR08725, EC 3.1.3.74
   H2O + pyridoxine-phosphate -> Pi + pyridoxine  (cytosol)
   Genes: PHOSPHO2 or PDXP Closed in the default model.

7. MAR08102, EC 1.2.3.1
   H2O + O2 + pyridoxal -> 4-pyridoxate + H2O2  (cytosol)
   Genes: AOX1

8. MAR04068, EC 2.7.1.35
   ATP + pyridoxamine -> ADP + H+ + pyridoxamine-phosphate  (cytosol)
   Genes: PDXK
   Evidence: PMID 6088736

9. MAR04069, EC 1.4.3.5
   H2O + O2 + pyridoxamine-phosphate -> H+ + H2O2 + NH3 + pyridoxal-phosphate  (cytosol)
   Genes: PNPO
   Evidence: PMID 6088736, 9601034

10. MAR08724, EC 3.1.3.74
   H2O + pyridoxamine-phosphate -> Pi + pyridoxamine  (cytosol)
   Genes: PHOSPHO2 or PDXP Closed in the default model.

11. MAR04070, EC 1.4.3.5
   H2O + O2 + pyridoxamine -> H+ + H2O2 + NH3 + pyridoxal  (cytosol)
   Genes: PNPO
   Evidence: PMID 6088736, 9601034 Closed in the default model.

Subsystem: Vitamin B6 metabolism